Nitrogen cycle - Bacillus sp. OxB-1
KEGG pathway baco01310
Organism: Bacillus sp. OxB-1 (Prokaryotes > Bacteria > Bacilli > Bacillus)
The steps and any description are KEGG's general ones. This genome's genes are matched to them by orthology.
Class: Pathway map

Dissimilatory nitrate reduction, nitrate => ammonia (module M00530, partly present):
1. Nitrate => Nitrite. Nitrite + Acceptor + H2O <=> Nitrate + Reduced acceptor (R00798, EC 1.7.99.-). Catalysed by nitrate reductase / nitrite oxidoreductase, alpha subunit: OXB_1276; nitrate reductase / nitrite oxidoreductase, beta subunit: OXB_1277; nitrate reductase gamma subunit: OXB_1279. Alternatively: Nitrate + Hydroquinone <=> Nitrite + Quinone + H2O (R09497, EC 1.7.5.1). Catalysed by nitrate reductase / nitrite oxidoreductase, alpha subunit: OXB_1276; nitrate reductase / nitrite oxidoreductase, beta subunit: OXB_1277; nitrate reductase gamma subunit: OXB_1279.
2. Nitrite => Ammonia. Reaction R00787 or R05712. No gene is listed for this step.
